Lactobacillus crispatus strain UMNLC1 (Tjmoutinho/Lactobacillus): Fructose and mannose metabolism
Organism: Lactobacillus crispatus
6 reactions and 7 genes.
The model file names no subsystems; reactions are grouped by the subsystem or pathway that their identifiers have in BiGG, VMH, KEGG or MetaCyc, so a group may be only a fragment of its pathway.

reaction | equation | compartment | EC | gene rule | PMID
rxn02262_c: ATP:6-deoxy-L-galactose 1-phosphotransferase | ATP + L-Fucose <=> ADP + H+ + L-Fucose 1-phosphate | cytosol | 2.7.1.52 | 47770__SBML_DOTCSBML_DOT__peg_._1949 | -
rxn00627_c: ATP:D-fructose 1-phosphotransferase | ATP + D-Fructose <=> ADP + H+ + D-fructose-1-phosphate | cytosol | 2.7.1.3 | 47770__SBML_DOTCSBML_DOT__peg_._1695 or 47770__SBML_DOTCSBML_DOT__peg_._1732 | -
rxn01492_c: ATP:D-fructose-1-phosphate 6-phosphotransferase | ATP + D-fructose-1-phosphate <=> ADP + H+ + D-fructose-1,6-bisphosphate | cytosol | 2.7.1.56 | 47770__SBML_DOTCSBML_DOT__peg_._1949 or 47770__SBML_DOTCSBML_DOT__peg_._487 | -
rxn01870_c: D-Fructose 1-phosphate D-glyceraldehyde-3-phosphate-lyase | D-fructose-1-phosphate <=> Glycerone-phosphate + D-Glyceraldehyde | cytosol | 4.1.2.13 | 47770__SBML_DOTCSBML_DOT__peg_._685 | -
rxn01621_c: L-Rhamnulose-1-phosphate lactaldehyde-lyase | L-Rhamnulose 1-phosphate <=> Glycerone-phosphate + L-Lactaldehyde | cytosol | 4.1.2.19 | 47770__SBML_DOTCSBML_DOT__peg_._70 | -
rxn00780_c: ATP:D-glyceraldehyde 3-phosphotransferase | ATP + D-Glyceraldehyde <=> ADP + H+ + Glyceraldehyde3-phosphate | cytosol | 2.7.1.28 | 47770__SBML_DOTCSBML_DOT__peg_._934 | -